pyruvate fermentation to butanol II (engineered) in an organism or community that the file does not name
Subsystem of B_producta (DriesClose/Validation-PaRMMoSaHN), a genome-scale metabolic model of an organism or community that the file does not name. It holds 29 reactions and 7 genes.

reaction | equation | compartment | EC | gene rule | PMID
Acetyl-CoA:acetyl-CoA C-acetyltransferase | 2 Acetyl-CoA ⇌ CoA + Acetoacetyl-CoA | cytosol | 2.3.1.16, 2.3.1.9 | OCPOBL_18985 | -
(S)-3-Hydroxybutanoyl-CoA:NAD+ oxidoreductase | NAD + (S)-3-Hydroxybutyryl-CoA ⇌ H+ + NADH + Acetoacetyl-CoA | cytosol | 1.1.1.35 | OCPOBL_18975 | -
butanal:NAD+ oxidoreductase (CoA-acylating) | NAD + CoA + Butanal ⇌ H+ + NADH + Butyryl-CoA | cytosol | 1.2.1.57 | OCPOBL_15640 | -
butanal:NADP+ oxidoreductase (CoA-acylating) | NADP + CoA + Butanal ⇌ H+ + NADPH + Butyryl-CoA | cytosol | 1.2.1.57 | OCPOBL_15640 | -
butanoyl-CoA:acetyl-CoA C-butanoyltransferase | Acetyl-CoA + Butyryl-CoA ⇌ CoA + 3-Oxohexanoyl-CoA | cytosol | 2.3.1.9, 2.3.1.16 | OCPOBL_18985 | -
(S)-Hydroxyhexanoyl-CoA:NAD+ oxidoreductase | NAD + (S)-Hydroxyhexanoyl-CoA ⇌ H+ + NADH + 3-Oxohexanoyl-CoA | cytosol | 1.1.1.35 | OCPOBL_18975 | -
(S)-3-Hydroxybutanoyl-CoA hydro-lyase | (S)-3-Hydroxybutyryl-CoA ⇌ H2O + Crotonyl-CoA | cytosol | 4.2.1.55 | OCPOBL_18980 | -
Butanoyl-CoA:(acceptor) 2,3-oxidoreductase | H+ + NADH + Crotonyl-CoA → NAD + Butyryl-CoA | cytosol | 1.3.1.44 | OCPOBL_12825 | -
(3R)-3-Hydroxybutanoyl-CoA hydro-lyase | (R)-3-Hydroxybutanoyl-CoA ⇌ H2O + Crotonyl-CoA | cytosol | 4.2.1.55 | OCPOBL_18980 | -
rxn03874 | H2O + H+ + Crotonyl-CoA ⇌ 3-Hydroxybutanoyl-CoA | cytosol | 4.2.1.55 | OCPOBL_18980 | -
(S)-3-Hydroxyhexadecanoyl-CoA:NAD+ oxidoreductase | NAD + (S)-3-Hydroxyhexadecanoyl-CoA ⇌ H+ + NADH + 3-Oxopalmitoyl-CoA | cytosol | 1.1.1.35 | OCPOBL_18975 | -
(S)-3-Hydroxydodecanoyl-CoA:NAD+ oxidoreductase | NAD + (S)-3-Hydroxydodecanoyl-CoA ⇌ H+ + NADH + 3-Oxododecanoyl-CoA | cytosol | 1.1.1.35 | OCPOBL_18975 | -
(S)-Hydroxydecanoyl-CoA:NAD+ oxidoreductase | NAD + (S)-Hydroxydecanoyl-CoA ⇌ H+ + NADH + 3-Oxodecanoyl-CoA | cytosol | 1.1.1.35 | OCPOBL_18975 | -
(S)-Hydroxyoctanoyl-CoA:NAD+ oxidoreductase | NAD + (S)-Hydroxyoctanoyl-CoA ⇌ H+ + NADH + 3-Oxooctanoyl-CoA | cytosol | 1.1.1.35 | OCPOBL_18975 | -
3alpha,7alpha,24-trihydroxy-5beta-cholestanoyl-CoA:NAD+ oxidoreductase | NAD + 3alpha,7alpha,24-Trihydroxy-5beta-cholestanoyl-CoA ⇌ H+ + NADH + 3alpha,7alpha-Dihydroxy-5beta-24-oxocholestanoyl-CoA | cytosol | 1.1.1.35 | OCPOBL_18975 | -
3alpha,7alpha,12alpha,24-tetrahydroxy-5beta-cholestanoyl-CoA:NAD+ oxidoreductase | NAD + 3alpha,7alpha,12alpha,24-Tetrahydroxy-5beta-cholestanoyl-CoA ⇌ H+ + NADH + 3alpha,7alpha,12alpha-Trihydroxy-5beta-24-oxocholestanoyl-CoA | cytosol | 1.1.1.35 | OCPOBL_18975 | -
3alpha,7alpha,12alpha,24-tetrahydroxy-5beta-cholestanoyl-CoA:NAD+ oxidoreductase | NAD + (24R,25R)-3alpha,7alpha,12alpha,24-Tetrahydroxy-5beta-cholestan-26- oyl-CoA ⇌ H+ + NADH + 3alpha,7alpha,12alpha-Trihydroxy-5beta-24-oxocholestanoyl-CoA | cytosol | 1.1.1.35 | OCPOBL_18975 | -
(3S)-3-Hydroxyacyl-CoA:NAD+ oxidoreductase | NAD + (Hydroxymethylphenyl)succinyl-CoA ⇌ H+ + NADH + Benzoylsuccinyl-CoA | cytosol | 1.1.1.35 | OCPOBL_18975 | -
(S)-3-hydroxyacyl-CoA:NAD+ oxidoreductase | H+ + NADH + 3-Oxoadipyl-CoA → NAD + (3S)-3-Hydroxyadipyl-CoA | cytosol | 1.1.1.35 | OCPOBL_18975 | -
(3S)-3-Hydroxyacyl-CoA:NAD+ oxidoreductase | NAD + (S)-3-Hydroxyacyl-CoA ⇌ H+ + NADH + 3-Oxoacyl-CoA | cytosol | 1.1.1.35 | OCPOBL_18975 | -
(S)-3-Hydroxytetradecanoyl-CoA:NAD+ oxidoreductase | H+ + NADH + 3-Oxotetradecanoyl-CoA → NAD + (S)-3-Hydroxytetradecanoyl-CoA | cytosol | 1.1.1.35 | OCPOBL_18975 | -
rxn07680 | NAD + 3-Hydroxy-OPC8-CoA ⇌ H+ + NADH + 3-Oxo-OPC8-CoA | cytosol | 1.1.1.35 | OCPOBL_18975 | -
rxn07684 | NAD + 3-Hydroxy-OPC6-CoA ⇌ H+ + NADH + 3-Oxo-OPC6-CoA | cytosol | 1.1.1.35 | OCPOBL_18975 | -
rxn07688 | NAD + 3-Hydroxy-OPC4-CoA ⇌ H+ + NADH + 3-Oxo-OPC4-CoA | cytosol | 1.1.1.35 | OCPOBL_18975 | -
3-hydroxy-5-methylhex-4-enoyl-CoA:NAD+ oxidoreductase | NAD + 3-Hydroxy-5-methylhex-4-enoyl-CoA ⇌ H+ + NADH + 5-Methyl-3-oxo-4-hexenoyl-CoA | cytosol | 1.1.1.35 | OCPOBL_18975 | -
3-hydroxyacyl-CoA dehydrogenase (3-oxooctadecanoyl-CoA) | NAD + (S)-3-Hydroxyoctadecanoyl-CoA → H+ + NADH + 3-Oxostearoyl-CoA | cytosol | 1.1.1.35 | OCPOBL_18975 | -
trans-2-hexenoyl-CoA  reductase (NAD+) | H+ + NADH + (2E)-Hexenoyl-CoA → NAD + Hexanoyl-CoA | cytosol | 1.3.1.44 | OCPOBL_12825 | -
3-Hydroxy-2-methylpropanoate:NAD+ oxidoreductase | NAD + (2R)-3-hydroxy-2-methylpropanoate ⇌ H+ + NADH + (2S)-2-methyl-3-oxopropanoate | cytosol | 1.1.1.35 | OCPOBL_06065 or OCPOBL_13295 or OCPOBL_18975 | -
trans-2-enoyl-CoA reductase (NAD+) | H+ + NADH + 4-methylpent-2-enoyl-CoA → NAD + 4-methylpentanoyl-CoA | cytosol | 1.3.1.44 | OCPOBL_12825 | -

Genes: OCPOBL_18985, OCPOBL_12825, OCPOBL_15640, OCPOBL_18975, OCPOBL_18980, OCPOBL_06065, OCPOBL_13295